One subsystem of EMBL GEMs Blautia hydrogenotrophica DSM 10507, a genome-scale metabolic model of Blautia hydrogenotrophica DSM 10507: 6 reactions and 8 genes.
The model file names no subsystems; reactions are grouped by the subsystem or pathway that their identifiers have in BiGG, VMH, KEGG or MetaCyc, so a group may be only a fragment of its pathway.

reaction | equation | compartment | EC | gene rule | PMID
Fumarase | Fumarate + H2O <-> L-Malate | cytosol | 4.2.1.2 | BLHYD_RS00125 and BLHYD_RS00130 | -
Malate dehydrogenase | L-Malate + NAD+ <-> H+ + NADH + Oxaloacetate | cytosol | 1.1.1.37 | BLHYD_RS16745 | -
Citrate synthase | Acetyl-CoA + H2O + Oxaloacetate -> Citrate + CoA + H+ | cytosol | 2.3.3.3 | BLHYD_RS09520 or BLHYD_RS06450 | -
Aconitase | Citrate <-> Isocitrate | cytosol | 4.2.1.3 | - | -
Isocitrate dehydrogenase (NADP) | Isocitrate + NADP+ <-> 2-Oxoglutarate + CO2 + NADPH | cytosol | 1.1.1.42 | BLHYD_RS07795 | -
Succinyl-CoA synthetase (ADP-forming) | ATP + CoA + Succinate <-> ADP + Phosphate + Succinyl-CoA | cytosol | 6.2.1.5 | BLHYD_RS05085 and sucD | -

Subsystem: Citric Acid Cycle